ecoli (brunosate21-a11y/Metabolic-Modeling-Workflow.): genome-scale metabolic model of an organism or community that the file does not name
File ecoli.xml in the GitHub repository brunosate21-a11y/Metabolic-Modeling-Workflow..

The model has 2474 reactions, 1551 metabolites and 1604 genes. Metabolites by compartment: cytosol 802, periplasm 407, extracellular space 342.
The model file names no subsystems; reactions are grouped by the subsystem or pathway that their identifiers have in BiGG, VMH, KEGG or MetaCyc, so a group may be only a fragment of its pathway.

Subsystems (reactions, genes):
- Transport, Inner Membrane: 350, 323
- Reactions with no subsystem: 341, 13
- Transport, Outer Membrane Porin: 274, 13
- Alternate Carbon Metabolism: 202, 243
- Glycerophospholipid metabolism: 157, 26
- Nucleotide Salvage Pathway: 149, 137
- Cofactor and Prosthetic Group Biosynthesis: 149, 158
- Inorganic Ion Transport and Metabolism: 94, 101
- Transport: 77, 61
- Membrane Lipid Metabolism: 54, 16
- Oxidative Phosphorylation: 52, 110
- Cell Envelope Biosynthesis: 47, 33
- Transport, Outer Membrane: 45, 31
- Murein Recycling: 38, 48
- Arginine and proline metabolism: 35, 39
- Purine and Pyrimidine Biosynthesis: 27, 29
- Tyrosine, Tryptophan, and Phenylalanine Metabolism: 23, 26
- Glycolysis / Gluconeogenesis: 21, 40
- Nitrogen metabolism: 18, 25
- Transport, extracellular: 17, 12
- Methionine Metabolism: 17, 21
- Threonine and Lysine Metabolism: 17, 25
- Glycine and Serine Metabolism: 16, 22
- Valine, leucine, and isoleucine metabolism: 16, 20
- Murein Biosynthesis: 15, 20
- Citric Acid Cycle: 14, 25
- Cysteine Metabolism: 14, 32
- Pentose phosphate pathway: 12, 16
- Pyruvate metabolism: 11, 29
- Histidine metabolism: 10, 10
- Alanine and Aspartate Metabolism: 9, 15
- Alternate Carbon and Nitrogen source, Amines and Polyamines Metabolism: 8, 4
- Folate Metabolism: 8, 10
- Anaplerotic Reactions: 8, 10
- Metabolite Repair: 8, 2
- Transport, solvent extrusion: 7, 9
- Glutamate metabolism: 7, 14
- Exchange and demand reactions: 7, 0
- Methylglyoxal Metabolism: 6, 12
- Lysine metabolism: 5, 4
- Iron uptake and metabolism: 4, 0
- Fatty acid synthesis: 4, 1
- Glyoxylate Metabolism: 4, 5
- penicillin breakdown: 3, 4
- Fatty Acid Degradation: 3, 1
- Redox Metabolism: 3, 2
- Alternate Carbon source: 3, 4
- Cofactor and Prosthetic Group Metabolism: 3, 8
- Glycine, serine and threonine metabolism: 2, 1
- PHAs Metabolism: 2, 0
- Transport, ABC system: 2, 5
- Glycerolipid metabolism: 2, 3
- Sulfur metabolism: 2, 1
- Butanoate metabolism: 2, 3
- ROS Detoxification: 2, 4
- Cell Envelope Biosynthesis, Cellulose Metabolism: 2, 4
- Starch and sucrose metabolism: 2, 1
- Channel-type facilitator: 2, 2
- Biomass and maintenance functions: 2, 3
- PEP-dependent transporter: 2, 3
- Fatty Acid Metabolism: 1, 1
- Alanine, aspartate and glutamate metabolism: 1, 0
- Benzoate degradation: 1, 2
- Lipids: 1, 1
- Riboflavin metabolism: 1, 4
- Alternate Carbon, Butanediol Metabolism: 1, 1
- Nucleotides: 1, 0
- Coenzymes and prosthetic groups: 1, 1
- Heavy Metal Tolerance: 1, 1
- Other Amino Acid Metabolism: 1, 3
- Sulfite metabolism: 1, 5
- Alternate Carbon and Nitrogen source, D Amino acids Metabolism: 1, 0
- Pyrimidine Biosynthesis: 1, 1
- Pyrimidine catabolism: 1, 1
- Fatty acid activation: 1, 0
- Energy Metabolism: 1, 3
- Methane metabolism: 1, 3
- Glyoxylate and dicarboxylate metabolism: 1, 1
- Glutathione metabolism: 1, 1
- Carbohydrate Metabolism: 1, 1
- Central Metabolism: 1, 1
- Fatty acid elongation: 1, 1
- Alternate Carbon: 1, 0
- Lipid Metabolism: 1, 1
- ATP-driven transport: 1, 1
- Other: 1, 0
- NO3 transport: 1, 1
- Amino acids and related molecules: 1, 1
- Aromatic Acid Breakdown: 1, 4
- Propanoate metabolism: 1, 0
- Translation: 1, 1
- Fructose and mannose metabolism: 1, 2
- Secondary transporters: 1, 1
- superoxide radicals degradation: 1, 1
- Phosphate and sulfur: 1, 1
- Tryptophan metabolism: 1, 1
- Aminosugar metabolism: 1, 1
- Nucleotides and nucleic acids: 1, 0

Biomass reaction Biomass reaction: 0.000223 10-Formyltetrahydrofolate + 0.513689 L-Alanine + 0.000223 S-Adenosyl-L-methionine + 0.295792 L-Arginine + 0.241055 L-Asparagine + 0.241055 L-Aspartate + 54.1248 ATP + 0.005205 Calcium + 0.005205 Chloride + 0.000576 Coenzyme A + 0.0001 Co2+ + 0.133508 CTP + 0.000709 Copper + 0.09158 L-Cysteine + 0.026166 DATP + 0.027017 DCTP + 0.027017 DGTP + 0.026166 DTTP + 0.000223 Flavin adenine dinucleotide oxidized + 0.006715 Fe2+ + 0.007808 Iron (Fe3+) + 0.26316 L-Glutamine + 0.26316 L-Glutamate + 0.612638 Glycine + 0.215096 GTP + 48.6015 H2O + 0.094738 L-Histidine + 0.290529 L-Isoleucine + 0.195193 Potassium + 0.450531 L-Leucine + 0.343161 L-Lysine + 0.153686 L-Methionine + 0.008675 Magnesium + 0.000223 5,10-Methylenetetrahydrofolate + 0.000691 Manganese + 0.0001 Menaquinol 8 + 0.001831 Nicotinamide adenine dinucleotide + 0.000447 Nicotinamide adenine dinucleotide phosphate + 0.185265 L-Phenylalanine + 0.221055 L-Proline + 0.000223 Pyridoxal 5'-phosphate + 0.000223 Riboflavin C17H20N4O6 + 0.215792 L-Serine + 0.004338 Sulfate + 0.000223 5,6,7,8-Tetrahydrofolate + 0.000223 Thiamine diphosphate + 0.253687 L-Threonine + 0.056843 L-Tryptophan + 0.137896 L-Tyrosine + 0.1 Undecaprenyl-diphospho-N-acetylmuramoyl-(N-acetylglucosamine)-L-ala-D-glu-meso-2,6-diaminopimeloyl-D-ala-D-ala + 0.144104 UTP + 0.423162 L-Valine + 0.000341 Zinc => 53.95 ADP + 53.95 H+ + 53.9457 Phosphate + 0.773903 Diphosphate